588.252 (emmamglass/ProbioticsAndWomensHealth): Benzoate degradation
Organism: Providencia stuartii
10 reactions and 12 genes.
The model file names no subsystems; reactions are grouped by the subsystem or pathway that their identifiers have in BiGG, VMH, KEGG or MetaCyc, so a group may be only a fragment of its pathway.
Gene identifiers with a prefix, such as pvc:G3341_02660, appear to be sequence matches in KEGG and can belong to other species.

1. 3-hydroxypimeloyl-CoA:NAD+ oxidoreductase (rxn03617_c), EC 1.1.1.259
   3-Hydroxypimelyl-CoA + NAD <-> 3-Ketopimelyl-CoA + NADH + H+  (cytosol)
   Genes: pvc:G3341_02660 or pvc:G3341_07830

2. dicarboxylate 3oxoacyl-coa thiolase (c7:0) (rxn03866_c), EC 2.3.1.-
   CoA + 3-Ketopimelyl-CoA <-> Acetyl-CoA + Glutaryl-CoA  (cytosol)
   Genes: pvc:G3341_02655 or pvc:G3341_07825

3. 4-Hydroxy-4-Methyl-2-Oxoglutarate Pyruvate-Lyase (Pyruvate-Forming) (rxn00004_c), EC 4.1.3.17
   Parapyruvate <-> 2 Pyruvate  (cytosol)
   Genes: stre:GZL_00903 or mll:B1R94_23490

4. 4-Carboxy-4-Hydroxy-2-Oxoadipate Oxaloacetate-Lyase (Pyruvate-Forming) (rxn00255_c), EC 4.1.3.17
   4-Carboxy-4-hydroxy-2-oxoadipate <-> Pyruvate + Oxaloacetate  (cytosol)
   Genes: stre:GZL_00903 or mll:B1R94_23490

5. 2,3-Dihydroxybenzoate:oxygen 3,4-oxidoreductase (decyclizing) (rxn01096_c), EC 1.13.11.14
   O2 + 2,3-Dihydroxybenzoate -> 3-Carboxy-2-hydroxymuconate semialdehyde + H+  (cytosol)
   Genes: rdi:CMV14_03920

6. (S)-3-Hydroxybutanoyl-CoA:NADP+ oxidoreductase (rxn34632_c), EC 1.1.1.157
   NADPH + H+ + Acetoacetyl-CoA <-> NADP + (S)-3-Hydroxybutyryl-CoA  (cytosol)
   Genes: pvc:G3341_00970 or pvc:G3341_13545

7. rxn07630 (rxn07630_c), EC 5.3.3.10
   4-Oxalomesaconate <-> 4-Carboxy-2-hydroxyhexa-2,4-dienedioate  (cytosol)
   Genes: pig:EGT29_21015

8. 4-Carboxymethylbut-3-en-4-olide enol-lactonohydrolase (rxn02144_c), EC 3.1.1.24
   3-oxoadipate-enol-lactone + H2O <-> 3-Oxoadipate + H+  (cytosol)
   Genes: sphp:LH20_03890

9. Catechol:oxygen 2,3-oxidoreductase(decyclizing) (rxn00587_c), EC 1.13.11.2
   O2 + Catechol -> 2-Hydroxymuconic semialdehyde + H+  (cytosol)
   Genes: sale:EPH95_09290

10. 2,3-dihydroxybenzenesulfonate 2,3-dioxygenase (rxn07602_c), EC 1.13.11.2
   3-Sulfocatechol + H2O + O2 -> 2-Hydroxymuconate + 2 H+ + Sulfite  (cytosol)
   Genes: sale:EPH95_09290

Genes: pvc:G3341_02660, pvc:G3341_07830, stre:GZL_00903, mll:B1R94_23490, rdi:CMV14_03920, pvc:G3341_00970, pvc:G3341_13545, pig:EGT29_21015, pvc:G3341_02655, pvc:G3341_07825, sphp:LH20_03890, sale:EPH95_09290